Glycine, serine and threonine metabolism in Bifidobacterium felsineum
Subsystem of 2045440.0 (lanl/friendlyNets), a genome-scale metabolic model of Bifidobacterium felsineum. It holds 23 reactions and 26 genes.
The model file names no subsystems; reactions are grouped by the subsystem or pathway that their identifiers have in BiGG, VMH, KEGG or MetaCyc, so a group may be only a fragment of its pathway.

1. ATP:L-aspartate 4-phosphotransferase, EC 2.7.2.4
   ATP + L-Aspartate <-> 4-Phospho-L-aspartate + ADP  (cytosol)
   Genes: WP_100493277.1 or WP_100493278.1

2. L-Aspartate-4-semialdehyde:NADP+ oxidoreductase (phosphorylating), EC 1.2.1.11
   NADPH + H+ + 4-Phospho-L-aspartate -> NADP + Phosphate + L-Aspartate4-semialdehyde  (cytosol)
   Genes: WP_100493279.1

3. L-Homoserine:NAD+ oxidoreductase, EC 1.1.1.3
   L-Homoserine + NAD <-> NADH + H+ + L-Aspartate4-semialdehyde  (cytosol)
   Genes: WP_100494711.1

4. L-Homoserine:NADP+ oxidoreductase, EC 1.1.1.3
   NADP + L-Homoserine <-> NADPH + H+ + L-Aspartate4-semialdehyde  (cytosol)
   Genes: WP_100494711.1

5. ATP:(R)-glycerate 3-phosphotransferase, EC 2.7.1.31
   Glycerate + ATP -> 3-Phosphoglycerate + ADP + H+  (cytosol)
   Genes: WP_100494699.1

6. 3-Phospho-D-glycerate:NAD+ 2-oxidoreductase, EC 1.1.1.95
   NAD + 3-Phosphoglycerate <-> 3-Phosphonooxypyruvate + NADH + H+  (cytosol)
   Genes: WP_100493801.1 or WP_165773715.1

7. 3-Phosphoserine:2-oxoglutarate aminotransferase, EC 2.6.1.52
   2-Oxoglutarate + phosphoserine <-> L-Glutamate + 3-Phosphonooxypyruvate  (cytosol)
   Genes: WP_100493755.1

8. ATP:L-homoserine O-phosphotransferase, EC 2.7.1.39
   ATP + L-Homoserine -> O-Phospho-L-homoserine + ADP + H+  (cytosol)
   Genes: WP_100494709.1

9. O-phospho-L-homoserine phosphate-lyase (adding water;L-threonine-forming), EC 4.2.3.1, 4.2.99.2
   H2O + O-Phospho-L-homoserine -> Phosphate + L-Threonine  (cytosol)
   Genes: WP_100494873.1

10. L-threonine ammonia-lyase (2-oxobutanoate-forming), EC 4.3.1.19
   L-Threonine -> 2-Oxobutyrate + NH3  (cytosol)
   Genes: WP_100494846.1

11. L-Threonine:NAD+ oxidoreductase, EC 1.1.1.103
   NAD + L-Threonine <-> L-2-Amino-acetoacetate + NADH + H+  (cytosol)
   Genes: WP_100493901.1

12. L-threonine acetaldehyde-lyase (glycine-forming), EC 4.1.2.5
   L-Threonine <-> Glycine + Acetaldehyde  (cytosol)
   Genes: WP_100494429.1

13. 5,10-Methylenetetrahydrofolate:glycine hydroxymethyltransferase, EC 2.1.2.1
   H2O + Glycine + 5-10-Methylenetetrahydrofolate <-> Tetrahydrofolate + L-Serine  (cytosol)
   Genes: WP_100494872.1

14. L-serine ammonia-lyase, EC 4.2.1.13, 4.3.1.17, 4.3.1.19
   L-Serine -> Pyruvate + NH3  (cytosol)
   Genes: (WP_100494857.1 and WP_100494857.1) or WP_100494846.1

15. L-serine hydro-lyase [adding 1-C-(indol-3-yl)glycerol 3-phosphate; L-tryptophan and glyceraldehyde-3-phosphate-forming], EC 4.2.1.20
   L-Serine + Indoleglycerol phosphate -> H2O + L-Tryptophan + Glyceraldehyde3-phosphate  (cytosol)
   Genes: WP_100493952.1 and WP_100493953.1

16. L-serine hydro-lyase (adding homocysteine; L-cystathionine-forming), EC 4.2.1.22
   L-Serine + Homocysteine <-> (2R)-2-azaniumyl-4-{[(2R)-2-azaniumyl-2-carboxylatoethyl]sulfanyl}butanoate + H2O  (cytosol)
   Genes: WP_100494469.1

17. S-aminomethyldihydrolipoylprotein:(6S)-tetrahydrofolate aminomethyltransferase (ammonia-forming), EC 2.1.2.10
   S-Aminomethyldihydrolipoylprotein + Tetrahydrofolate -> NH3 + 5-10-Methylenetetrahydrofolate + Dihydrolipolprotein  (cytosol)
   Genes: WP_100494522.1

18. dihydrolipoylprotein:NAD+ oxidoreductase, EC 1.8.1.4
   Dihydrolipolprotein + NAD <-> Lipoylprotein + NADH + H+  (cytosol)
   Genes: WP_100493675.1

19. L-Allothreonine acetaldehyde-lyase, EC 4.1.2.48, 4.1.2.49, 4.1.2.5
   L-Allothreonine <-> Glycine + Acetaldehyde  (cytosol)
   Genes: WP_100494429.1

20. Succinyl-CoA:glycine C-succinyl-transferase(decarboxylating), EC 2.3.1.37
   Glycine + H+ + Succinyl-CoA -> CoA + CO2 + 5-Aminolevulinate  (cytosol)

21. O-phospho-L-serine phosphohydrolase, EC 3.1.3.3
   phosphoserine + H2O -> Phosphate + L-Serine  (cytosol)
   Genes: WP_100493610.1

22. L-cystathionine cysteine-lyase (deaminating; 2-oxobutanoate-forming), EC 4.4.1.1
   H2O + Cystathionine -> NH3 + L-Cysteine + 2-Oxobutyrate  (cytosol)
   Genes: WP_100494355.1 or WP_100494468.1 or WP_100494354.1

23. choline dehydrogenase, EC 1.1.1.1
   NAD + Choline <-> Betaine aldehyde + NADH + H+  (cytosol)
   Genes: WP_100493460.1 or WP_100494424.1

Genes: WP_100494857.1, WP_100494846.1, WP_100493675.1, WP_100493277.1, WP_100493278.1, WP_100494699.1, WP_100494872.1, WP_100494711.1, WP_100493279.1, WP_100494709.1, WP_100493610.1, WP_100494873.1, WP_100493801.1, WP_165773715.1, WP_100494522.1, WP_100493901.1, WP_100494355.1, WP_100494468.1, WP_100494354.1, WP_100494429.1, WP_100493460.1, WP_100494424.1, WP_100493952.1, WP_100493953.1, WP_100493755.1, WP_100494469.1